A KEGG organism pathway
Organism: Bacillus velezensis CAU B946 (Prokaryotes > Bacteria > Bacilli > Bacillus)
Derived from the reference map by orthology, which does not show that the pathway is active here.

[Genes]
* 16S_rRNA (BACAU_r001): 16S ribosomal RNA [K01977]
* 16S_rRNA (BACAU_r004): 16S ribosomal RNA [K01977]
* 16S_rRNA (BACAU_r007): 16S ribosomal RNA [K01977]
* 16S_rRNA (BACAU_r010): 16S ribosomal RNA [K01977]
* 16S_rRNA (BACAU_r013): 16S ribosomal RNA [K01977]
* 16S_rRNA (BACAU_r016): 16S ribosomal RNA [K01977]
* 16S_rRNA (BACAU_r019): 16S ribosomal RNA [K01977]
* 16S_rRNA (BACAU_r022): 16S ribosomal RNA [K01977]
* 16S_rRNA (BACAU_r025): 16S ribosomal RNA [K01977]
* 16S_rRNA (BACAU_r030): 16S ribosomal RNA [K01977]
* 23S_rRNA (BACAU_r002): 23S ribosomal RNA [K01980]
* 23S_rRNA (BACAU_r005): 23S ribosomal RNA [K01980]
* 23S_rRNA (BACAU_r008): 23S ribosomal RNA [K01980]
* 23S_rRNA (BACAU_r011): 23S ribosomal RNA [K01980]
* 23S_rRNA (BACAU_r014): 23S ribosomal RNA [K01980]
* 23S_rRNA (BACAU_r017): 23S ribosomal RNA [K01980]
* 23S_rRNA (BACAU_r020): 23S ribosomal RNA [K01980]
* 23S_rRNA (BACAU_r023): 23S ribosomal RNA [K01980]
* 23S_rRNA (BACAU_r026): 23S ribosomal RNA [K01980]
* 23S_rRNA (BACAU_r029): 23S ribosomal RNA [K01980]
* 5S_rRNA (BACAU_r003): 5S ribosomal RNA [K01985]
* 5S_rRNA (BACAU_r006): 5S ribosomal RNA [K01985]
* 5S_rRNA (BACAU_r009): 5S ribosomal RNA [K01985]
* 5S_rRNA (BACAU_r012): 5S ribosomal RNA [K01985]
* 5S_rRNA (BACAU_r015): 5S ribosomal RNA [K01985]
* 5S_rRNA (BACAU_r018): 5S ribosomal RNA [K01985]
* 5S_rRNA (BACAU_r021): 5S ribosomal RNA [K01985]
* 5S_rRNA (BACAU_r024): 5S ribosomal RNA [K01985]
* 5S_rRNA (BACAU_r027): 5S ribosomal RNA [K01985]
* 5S_rRNA (BACAU_r028): 5S ribosomal RNA [K01985]
* rpsA (BACAU_2112): 30S ribosomal protein S1 [K02945]
* rpsB (BACAU_1604): 30S ribosomal protein S2 BS1 [K02967]
* rpsC (BACAU_0122): 30S ribosomal protein S3 [K02982]
* rpsD (BACAU_2677): 30S ribosomal protein S4 [K02986]
* rpsE (BACAU_0133): 30S ribosomal protein S5 [K02988]
* rpsF (BACAU_3808): 30S ribosomal protein S6 [K02990]
* rpsG (BACAU_0111): 30S ribosomal protein S7 BS7 [K02992]
* rpsH (BACAU_0130): 30S ribosomal protein S8 [K02994]
* rpsI (BACAU_0150): ribosomal protein S9 RpsI [K02996]
* rpsJ (BACAU_0115): 30S ribosomal protein S10 [K02946]
* rpsK (BACAU_0142): 30S ribosomal protein S11 [K02948]
* rpsL (BACAU_0110): 30S ribosomal protein S12 [K02950]
* rpsM (BACAU_0141): 30S ribosomal protein S13 [K02952]
* rpsN1 (BACAU_0129): 30S ribosomal protein S14 type Z [K02954]
* rpsN3 (BACAU_0875): 30S ribosomal protein S14 [K02954]
* rpsO (BACAU_1623): 30S ribosomal protein S15 [K02956]
* rpsP (BACAU_1553): 30S ribosomal protein S16 [K02959]
* rpsQ (BACAU_0125): 30S ribosomal protein S17 [K02961]
* rpsR (BACAU_3806): 30S ribosomal protein S18 [K02963]
* rpsS (BACAU_0120): 30S ribosomal protein S19 [K02965]
* rpsT (BACAU_2397): 30S ribosomal protein S20 [K02968]
* rpsU (BACAU_2383): 30S ribosomal protein S21 [K02970]
* rplA (BACAU_0103): 50S ribosomal protein L1 [K02863]
* rplB (BACAU_0119): 50S ribosomal protein L2 [K02886]
* rplC (BACAU_0116): 50S ribosomal protein L3 [K02906]
* rplD (BACAU_0117): 50S ribosomal protein L4 BL4 [K02926]
* rplE (BACAU_0128): 50S ribosomal protein L5 [K02931]
* rplF (BACAU_0131): 50S ribosomal protein L6 BL10 [K02933]
* ybxF (BACAU_0109): 50S ribosomal protein L7Ae [K07590]
* rplI (BACAU_3765): 50S ribosomal protein L9 [K02939]
* rplJ (BACAU_0104): 50S ribosomal protein L10 [K02864]
* rplK (BACAU_0102): 50S ribosomal protein L11 [K02867]
* rplL (BACAU_0105): 50S ribosomal protein L7/L12 [K02935]
* rplM (BACAU_0149): 50S ribosomal protein L13 [K02871]
* rplN (BACAU_0126): 50S ribosomal protein L14 [K02874]
* rplO (BACAU_0135): 50S ribosomal protein L15 [K02876]
* rplP (BACAU_0123): 50S ribosomal protein L16 [K02878]
* rplQ (BACAU_0144): 50S ribosomal protein L17 [K02879]
* rplR (BACAU_0132): 50S ribosomal protein L18 [K02881]
* rplS (BACAU_1558): 50S ribosomal protein L19 [K02884]
* rplT (BACAU_2608): 50S ribosomal protein L20 [K02887]
* rplU (BACAU_2518): 50S ribosomal protein L21 [K02888]
* rplV (BACAU_0121): ribosomal protein L22 (BL17) RplV [K02890]
* rplW (BACAU_0118): 50S ribosomal protein L23 [K02892]
* rplX (BACAU_0127): 50S ribosomal protein L24 [K02895]
* ctc (BACAU_0053): 50S ribosomal protein L25 General stress protein CTC [K02897]
* rpmA (BACAU_2516): 50S ribosomal protein L27 [K02899]
* rpmB (BACAU_1536): 50S ribosomal protein L28 [K02902]
* rpmC (BACAU_0124): 50S ribosomal protein L29 [K02904]
* rpmD (BACAU_0134): 50S ribosomal protein L30 [K02907]
* rpmE1 (BACAU_2783): 50S ribosomal protein L31 type [K02909]
* rpmE3 (BACAU_3457): 50S ribosomal protein L31 [K02909]
* rpmF (BACAU_1465): 50S ribosomal protein L32 [K02911]
* rpmG1 (BACAU_0099): 50S ribosomal protein L33 [K02913]
* rpmG3 (BACAU_2227): 50S ribosomal protein L33 [K02913]
* rpmG5 (BACAU_2335): 50S ribosomal protein L33 [K02913]
* rpmI (BACAU_2609): 50S ribosomal protein L35 [K02916]
* rpmJ (BACAU_0140): 50S ribosomal protein L36 [K02919]

Name of this pathway: Ribosome - Bacillus velezensis CAU B946
KEGG pathway baq03010
Class: Genetic Information Processing > Translation
